AGORA2 Bacteroides sp 3 2 5: Glycolysis/gluconeogenesis
Organism: Bacteroides sp 3 2 5
23 reactions and 29 genes.

1. Acetyl Coenzyme A Synthetase, EC 6.2.1.1
   Acetate + ATP + CoA => Acetyl-CoA + AMP + Diphosphate  (cytosol)
   Genes: 457392.3.peg.99
   Rhea 23179; KEGG R00235; MetaNetX MNXR95413

2. pyruvate dehydrogenase (dihydrolipoamide) reversible, EC 2.3.1.12
   S-Acetyldihydrolipoamide + CoA <=> Acetyl-CoA + dihydrolipoamide  (cytosol)
   Genes: 457392.3.peg.81
   MetaNetX MNXR55828

3. pyruvate dehydrogenase (dihydrolipoamide dehydrogenase), EC 1.8.1.4
   dihydrolipoamide + NAD+ => H+ + lipoamide + NADH  (cytosol)
   Genes: 457392.3.peg.1093 or 457392.3.peg.201 or 457392.3.peg.83
   MetaNetX MNXR55548

4. Enolase, EC 4.2.1.11
   D-Glycerate 2-phosphate <=> H2O + Phosphoenolpyruvate  (cytosol)
   Genes: 457392.3.1368_3.peg
   Rhea 10167; KEGG R00658; MetaNetX MNXR97932

5. Pyruvate Kinase, EC 2.7.1.40
   ADP + H+ + Phosphoenolpyruvate => ATP + Pyruvate  (cytosol)
   Genes: 457392.3.3324_36.peg
   Rhea 18160; KEGG R00200; MetaNetX MNXR103371

6. Pyruvate,phosphate dikinase., EC 2.7.9.1
   ATP + phosphate + Pyruvate => AMP + H+ + Phosphoenolpyruvate + Diphosphate  (cytosol)
   Genes: 457392.3.peg.2704
   MetaNetX MNXR4389

7. aldose 1-epimerase (glucose), reversible, EC 5.1.3.3
   beta D-glucose <=> D-glucose  (cytosol)
   Genes: 457392.3.peg.3419 or 457392.3.peg.56 or 457392.3.peg.826
   MetaNetX MNXR93728

8. Hexokinase (D-Glucose:ATP), EC 2.7.1.1, 2.7.1.2
   ATP + D-glucose => ADP + D-Glucose 6-phosphate + H+  (cytosol)
   Genes: 457392.3.peg.2626 or 457392.3.peg.609
   Rhea 17828; KEGG R00299; MetaNetX MNXR100612

9. alpha-D-Glucose 6-phosphate ketol-isomerase, EC 5.3.1.9
   D-Glucose 6-phosphate <=> beta-D-glucose 6-phosphate  (cytosol)
   Genes: 457392.3.peg.3095
   MetaNetX MNXR69084

10. beta-D-Glucose 6-phosphate ketol-isomerase, EC 5.3.1.9
   beta-D-glucose 6-phosphate <=> D-Fructose 6-phosphate  (cytosol)
   Genes: 457392.3.peg.3095
   MetaNetX MNXR82946

11. Phosphofructokinase, EC 2.7.1.11
   ATP + D-Fructose 6-phosphate => ADP + D-Fructose 1,6-bisphosphate + H+  (cytosol)
   Genes: 457392.3.3027_22.peg or 457392.3.952_22.peg
   MetaNetX MNXR102507

12. Fructose-Bisphosphate Aldolase, EC 4.1.2.13
   D-Fructose 1,6-bisphosphate <=> Dihydroxyacetone phosphate + Glyceraldehyde 3-phosphate  (cytosol)
   Genes: 457392.3.1973_4.peg or 457392.3.2024_5.peg
   Rhea 14732; KEGG R01068; MetaNetX MNXR99459

13. Triose-Phosphate Isomerase, EC 5.3.1.1
   Dihydroxyacetone phosphate <=> Glyceraldehyde 3-phosphate  (cytosol)
   Genes: 457392.3.3274_45.peg
   KEGG R01015; MetaNetX MNXR104918

14. Glyceraldehyde-3-Phosphate Dehydrogenase, EC 1.2.1.12, 1.2.1.59
   Glyceraldehyde 3-phosphate + NAD+ + phosphate <=> 3-Phospho-D-glyceroyl phosphate + H+ + NADH  (cytosol)
   Genes: 457392.3.1584_11.peg
   Rhea 10303; KEGG R01061; MetaNetX MNXR100040

15. Phosphoglycerate Kinase, EC 2.7.2.3
   3-Phospho-D-glycerate + ATP <=> 3-Phospho-D-glyceroyl phosphate + ADP  (cytosol)
   Genes: 457392.3.1991_30.peg
   Rhea 14804; KEGG R01512; MetaNetX MNXR102538

16. Fructose-Bisphosphatase, EC 3.1.3.11
   D-Fructose 1,6-bisphosphate + H2O => D-Fructose 6-phosphate + phosphate  (cytosol)
   Genes: 457392.3.3682_9.peg
   MetaNetX MNXR99465

17. Pyrophosphate--fructose 6-phosphate 1-phosphotransferase, beta subunit (EC 2.7.1.90)
   D-Fructose 6-phosphate + Diphosphate => D-Fructose 1,6-bisphosphate + H+ + phosphate  (cytosol)
   Genes: 457392.3.1809_26.peg
   MetaNetX MNXR83628

18. Glucose-6-Phosphate Isomerase, EC 5.3.1.9
   D-Glucose 6-phosphate <=> D-Fructose 6-phosphate  (cytosol)
   Genes: 457392.3.3095_27.peg
   MetaNetX MNXR102535

19. phosphoglucomutase, EC 5.4.2.2
   beta D-Glucose 1-phosphate <=> beta-D-glucose 6-phosphate  (cytosol)
   Genes: 457392.3.peg.3097
   MetaNetX MNXR6562

20. Phosphoglucomutase, EC 5.4.2.2, 5.4.2.5, 5.4.2.8
   D-Glucose 1-phosphate <=> D-Glucose 6-phosphate  (cytosol)
   Genes: 457392.3.peg.215
   KEGG R08639; MetaNetX MNXR102548

21. ATPD-glucose 6-phosphotransferase, EC 2.7.1.1
   ATP + beta D-glucose => ADP + beta-D-glucose 6-phosphate + H+  (cytosol)
   Genes: 457392.3.peg.2626 or 457392.3.peg.609
   MetaNetX MNXR5673

22. Phosphofructokinase, EC 2.7.1.11
   ATP + D-Tagatose 6-phosphate => ADP + H+ + D-Tagatose 1,6-biphosphate  (cytosol)
   Genes: 457392.3.peg.3027 or 457392.3.peg.952
   MetaNetX MNXR4173

23. Phosphoglycerate Mutase, EC 5.4.2.1, 5.4.2.11, 5.4.2.12
   D-Glycerate 2-phosphate <=> 3-Phospho-D-glycerate  (cytosol)
   Genes: 457392.3.1974_33.peg
   Rhea 15904; KEGG R01518; MetaNetX MNXR102547

Genes: 457392.3.peg.99, 457392.3.1368_3.peg, 457392.3.1973_4.peg, 457392.3.2024_5.peg, 457392.3.3682_9.peg, 457392.3.peg.3095, 457392.3.peg.3419, 457392.3.peg.56, 457392.3.peg.826, 457392.3.1584_11.peg, 457392.3.peg.2626, 457392.3.peg.609, 457392.3.peg.81, 457392.3.peg.1093, 457392.3.peg.201, 457392.3.peg.83, 457392.3.3027_22.peg, 457392.3.952_22.peg, 457392.3.1809_26.peg, 457392.3.peg.3027, 457392.3.peg.952, 457392.3.3095_27.peg, 457392.3.1991_30.peg, 457392.3.1974_33.peg, 457392.3.peg.215, 457392.3.peg.3097, 457392.3.peg.2704, 457392.3.3324_36.peg, 457392.3.3274_45.peg